A KEGG organism pathway
Organism: Chlamydia trachomatis D-LC (Prokaryotes > Bacteria > Chlamydiota > Chlamydia)
Genes are placed on KEGG's reference pathway by orthology. The organism may not use every step.

Reactions:
Cys-Gly => Glycine + L-Cysteine. Cys-Gly + H2O <=> L-Cysteine + Glycine (R00899, EC 3.4.11.1). Catalysed by leucyl aminopeptidase: pepA (CTDLC_0045).
R-S-Cysteinylglycine => S-Substituted L-cysteine + Glycine. R-S-Cysteinylglycine + H2O <=> S-Substituted L-cysteine + Glycine (R04951, EC 3.4.11.1). Catalysed by leucyl aminopeptidase: pepA.
NADP+ => NADPH. 6-Phospho-D-gluconate + NADP+ <=> D-Ribulose 5-phosphate + CO2 + NADPH + H+ (R01528, EC 1.1.1.44). Catalysed by 6-phosphogluconate dehydrogenase: gnd (CTDLC_0063).
NADP+ => NADPH. beta-D-Glucose 6-phosphate + NADP+ <=> D-Glucono-1,5-lactone 6-phosphate + NADPH + H+ (R02736, EC 1.1.1.363, 1.1.1.49). Catalysed by glucose-6-phosphate 1-dehydrogenase: zwf (CTDLC_0185).

This pathway is Glutathione metabolism - Chlamydia trachomatis D-LC.
KEGG pathway ctf00480
Class: Metabolism > Metabolism of other amino acids
